A KEGG organism pathway
Organism: Clavibacter sepedonicus (Prokaryotes > Bacteria > Actinomycetota > Clavibacter) (part 2 of 2)
Projected from a reference pathway through KEGG orthologs, so not all of it need apply to this organism.

[Further reactions]
Porphobilinogen <=> Hydroxymethylbilane. 4 Porphobilinogen + H2O <=> Hydroxymethylbilane + 4 Ammonia (R00084, EC 2.5.1.61). Catalysed by hydroxymethylbilane synthase: hemC (CMS2841).
Hydroxymethylbilane <=> Uroporphyrinogen III. Hydroxymethylbilane <=> Uroporphyrinogen III + H2O (R03165, EC 4.2.1.75). Catalysed by uroporphyrinogen-III synthase: CMS2840.
3-Phospho-D-glycerate <=> 3-Phosphonooxypyruvate. 3-Phospho-D-glycerate + NAD+ <=> 3-Phosphonooxypyruvate + NADH + H+ (R01513, EC 1.1.1.95). Catalysed by D-3-phosphoglycerate dehydrogenase / 2-oxoglutarate reductase: serA (CMS1420).
D-Fructose 6-phosphate <=> D-Erythrose 4-phosphate. D-Fructose 6-phosphate + Orthophosphate <=> Acetyl phosphate + D-Erythrose 4-phosphate + H2O (R00761, EC 4.1.2.22). Catalysed by xylulose-5-phosphate/fructose-6-phosphate phosphoketolase: CMS2915.
D-Fructose 6-phosphate <=> D-Fructose 1,6-bisphosphate. Diphosphate + D-Fructose 6-phosphate <=> Orthophosphate + D-Fructose 1,6-bisphosphate (R00764, EC 2.7.1.90). Catalysed by ATP-dependent phosphofructokinase / diphosphate-dependent phosphofructokinase: pfkA.
D-Ribose 5-phosphate <=> 5-Phospho-alpha-D-ribose 1-diphosphate. ATP + D-Ribose 5-phosphate <=> AMP + 5-Phospho-alpha-D-ribose 1-diphosphate (R01049, EC 2.7.6.1). Catalysed by ribose-phosphate pyrophosphokinase: CMS2276, prs (CMS2469).
L-Serine <=> O-Acetyl-L-serine. L-Serine + Acetyl-CoA <=> O-Acetyl-L-serine + CoA (R00586, EC 2.3.1.30). Catalysed by serine O-acetyltransferase: cysE (CMS0513).
Hydrogen sulfide + O-Acetyl-L-serine <=> Acetate + L-Cysteine. O-Acetyl-L-serine + Hydrogen sulfide <=> L-Cysteine + Acetate (R00897, EC 2.5.1.47). Catalysed by cysteine synthase: CMS0512.
L-Serine <=> 5,10-Methylenetetrahydromethanopterin. L-Serine + 5,6,7,8-Tetrahydromethanopterin <=> 5,10-Methylenetetrahydromethanopterin + Glycine + H2O (R09099, EC 2.1.2.1). Catalysed by glycine hydroxymethyltransferase: CMS0586.
2-Phospho-D-glycerate <=> 3-Phospho-D-glycerate (R01518, EC 5.4.2.11). Catalysed by 2,3-bisphosphoglycerate-dependent phosphoglycerate mutase: gpmA (CMS2739).
alpha-D-Glucose 6-phosphate <=> beta-D-Fructose 6-phosphate (R02740, EC 5.3.1.9). Catalysed by glucose-6-phosphate isomerase: pgi.
2,3-Dihydroxytoluene <=> 2-Hydroxy-6-keto-2,4-heptadienoate. 2,3-Dihydroxytoluene + Oxygen <=> 2-Hydroxy-6-keto-2,4-heptadienoate (R04089, EC 1.13.11.2). Catalysed by catechol 2,3-dioxygenase: CMS1950.
L-Aspartate 4-semialdehyde <=> (2S,4S)-4-Hydroxy-2,3,4,5-tetrahydrodipicolinate. L-Aspartate 4-semialdehyde + Pyruvate <=> (2S,4S)-4-Hydroxy-2,3,4,5-tetrahydrodipicolinate + H2O (R10147, EC 4.3.3.7). Catalysed by 4-hydroxy-tetrahydrodipicolinate synthase: CMS1198.
L-2,4-Diaminobutanoate <=> 1,3-Diaminopropane. L-2,4-Diaminobutanoate <=> 1,3-Diaminopropane + CO2 (R07650, EC 4.1.1.86). Catalysed by L-2,4-diaminobutyrate decarboxylase: CMS1133.
3-Oxopimeloyl-CoA <=> Glutaryl-CoA. 3-Oxopimeloyl-CoA + CoA <=> Glutaryl-CoA + Acetyl-CoA (R05586, EC 2.3.1.16). Catalysed by acetyl-CoA acyltransferase: fadA.
Ammonia <=> L-Glutamine. ATP + L-Glutamate + Ammonia <=> ADP + Orthophosphate + L-Glutamine (R00253, EC 6.3.1.2). Catalysed by glutamine synthetase: glnA2 (CMS1617), glnA (CMS1619).
Acrylic acid <=> Acrylamide. Acrylic acid + Ammonia <=> Acrylamide + H2O (R05551, EC 3.5.1.4). Catalysed by amidase: CMS0400, CMS1447.
O-Succinyl-L-homoserine + Hydrogen sulfide <=> L-Homocysteine + Succinate (R01288, EC 2.5.1.48). Catalysed by cystathionine gamma-synthase: CMS0128.
Thiosulfate <=> Sulfite. Thiosulfate + Cyanide ion <=> Sulfite + Thiocyanate (R01931, EC 2.8.1.1). Catalysed by thiosulfate/3-mercaptopyruvate sulfurtransferase: thtR (CMS1651), CMS2367.
D-Glucose 1-phosphate <=> UDP-glucose. UTP + D-Glucose 1-phosphate <=> Diphosphate + UDP-glucose (R00289, EC 2.7.7.9). Catalysed by UTP--glucose-1-phosphate uridylyltransferase: galU (CMS0042).
UDP-glucose <=> UDP-glucuronate. UDP-glucose + H2O + 2 NAD+ <=> UDP-glucuronate + 2 NADH + 2 H+ (R00286, EC 1.1.1.22). Catalysed by UDPglucose 6-dehydrogenase: CMS1524.
O-Phospho-L-serine <=> L-Serine. O-Phospho-L-serine + H2O <=> L-Serine + Orthophosphate (R00582, EC 3.1.3.3). Catalysed by phosphoserine phosphatase: serB (CMS1964), CMS2278.
Ethanol <=> Acetaldehyde. Ethanol + NAD+ <=> Acetaldehyde + NADH + H+ (R00754, EC 1.1.1.1). Catalysed by alcohol dehydrogenase: CMS1091; alcohol dehydrogenase, propanol-preferring: CMS1091, CMS1008.
D-Fructose 1-phosphate <=> Glycerone phosphate. D-Fructose 1-phosphate <=> Glycerone phosphate + D-Glyceraldehyde (R02568, EC 4.1.2.13). Catalysed by fructose-bisphosphate aldolase, class II: fba.
D-Glucose 1-phosphate <=> alpha-D-Glucose. D-Glucose 1-phosphate + H2O <=> alpha-D-Glucose + Orthophosphate (R00947, EC 3.1.3.10). Catalysed by glucose-1-phosphatase: CMS1484.
alpha-D-Glucose <=> beta-D-Glucose (R01602, EC 5.1.3.3). Catalysed by aldose 1-epimerase: CMS0579, CMS2827.
beta-D-Glucose <=> beta-D-Glucose 6-phosphate. ATP + beta-D-Glucose <=> ADP + beta-D-Glucose 6-phosphate (R01600, EC 2.7.1.2). Catalysed by glucokinase: CMS1830; glucokinase: CMS1355.
beta-D-Glucose <=> beta-D-Glucose 6-phosphate. Polyphosphate + beta-D-Glucose <=> Polyphosphate + beta-D-Glucose 6-phosphate (R02187, EC 2.7.1.63). Catalysed by polyphosphate glucokinase: ppgK (CMS1614), CMS3089.
alpha-D-Glucose <=> alpha-D-Glucose 6-phosphate. ATP + alpha-D-Glucose <=> ADP + alpha-D-Glucose 6-phosphate (R01786, EC 2.7.1.2). Catalysed by glucokinase: CMS1830; glucokinase: CMS1355.
alpha-D-Glucose <=> alpha-D-Glucose 6-phosphate. Polyphosphate + alpha-D-Glucose <=> Polyphosphate + alpha-D-Glucose 6-phosphate (R02189, EC 2.7.1.63). Catalysed by polyphosphate glucokinase: ppgK, CMS3089.
D-Glucose 1-phosphate <=> alpha-D-Glucose 6-phosphate (R00959, EC 5.4.2.2). Catalysed by phosphoglucomutase: pgm (CMS0426).
myo-Inositol <=> 2,4,6/3,5-Pentahydroxycyclohexanone. myo-Inositol + NAD+ <=> 2,4,6/3,5-Pentahydroxycyclohexanone + NADH + H+ (R01183, EC 1.1.1.18). Catalysed by myo-inositol 2-dehydrogenase / D-chiro-inositol 1-dehydrogenase: CMS0361.
Pyridoxine <=> Pyridoxal. Pyridoxine + NADP+ <=> Pyridoxal + NADPH + H+ (R01708, EC 1.1.1.65). Catalysed by pyridoxine 4-dehydrogenase: CMS1779, CMS2970.
Pyridoxamine <=> Pyridoxal. Pyridoxamine + H2O + Oxygen <=> Pyridoxal + Ammonia + Hydrogen peroxide (R01710, EC 1.4.3.5). Catalysed by pyridoxamine 5'-phosphate oxidase: CMS1464.
Pyridoxine <=> Pyridoxal. Pyridoxine + Oxygen <=> Pyridoxal + Hydrogen peroxide (R01711, EC 1.4.3.5). Catalysed by pyridoxamine 5'-phosphate oxidase: CMS1464.
L-Homoserine <=> O-Phospho-L-homoserine. ATP + L-Homoserine <=> ADP + O-Phospho-L-homoserine (R01771, EC 2.7.1.39). Catalysed by homoserine kinase: thrB (CMS1479).
O-Phospho-L-homoserine <=> L-Threonine. O-Phospho-L-homoserine + H2O <=> L-Threonine + Orthophosphate (R01466, EC 4.2.3.1). Catalysed by threonine synthase: thrC (CMS1478).
L-Threonine <=> Glycine. L-Threonine <=> Glycine + Acetaldehyde (R00751, EC 4.1.2.48). Catalysed by threonine aldolase: CMS1932.
L-Homoserine <=> L-Aspartate 4-semialdehyde. L-Homoserine + NAD+ <=> L-Aspartate 4-semialdehyde + NADH + H+ (R01773, EC 1.1.1.3). Catalysed by homoserine dehydrogenase: CMS1477.
L-Homoserine <=> L-Aspartate 4-semialdehyde. L-Homoserine + NADP+ <=> L-Aspartate 4-semialdehyde + NADPH + H+ (R01775, EC 1.1.1.3). Catalysed by homoserine dehydrogenase: CMS1477.
L-Homoserine <=> O-Succinyl-L-homoserine. Succinyl-CoA + L-Homoserine <=> CoA + O-Succinyl-L-homoserine (R01777, EC 2.3.1.46). Catalysed by homoserine O-acetyltransferase/O-succinyltransferase: metX (CMS2058).
Pectate <=> Digalacturonate. Pectate + H2O <=> Digalacturonate + Pectate (R02360, EC 3.2.1.15). Catalysed by polygalacturonase: peh (CMS2178).
N-Succinyl-LL-2,6-diaminoheptanedioate <=> LL-2,6-Diaminoheptanedioate. N-Succinyl-LL-2,6-diaminoheptanedioate + H2O <=> Succinate + LL-2,6-Diaminoheptanedioate (R02734, EC 3.5.1.18). Catalysed by succinyl-diaminopimelate desuccinylase: CMS1084, dapE (CMS1915).
LL-2,6-Diaminoheptanedioate <=> meso-2,6-Diaminoheptanedioate (R02735, EC 5.1.1.7). Catalysed by diaminopimelate epimerase: CMS1212.
meso-2,6-Diaminoheptanedioate <=> L-Lysine. meso-2,6-Diaminoheptanedioate <=> L-Lysine + CO2 (R00451, EC 4.1.1.20). Catalysed by diaminopimelate decarboxylase: lysA (CMS1476).
D-Fructose <=> D-Fructose 1-phosphate. Protein N(pi)-phospho-L-histidine + D-Fructose <=> Protein histidine + D-Fructose 1-phosphate (R03232, EC 2.7.1.202). Catalysed by fructose PTS system EIIBC or EIIC component: fruA (CMS1801).
D-Allose 6-phosphate <=> D-Allulose 6-phosphate (R09030, EC 5.3.1.6). Catalysed by ribose 5-phosphate isomerase B: CMS1493, CMS2382.
D-Allulose 6-phosphate <=> D-Fructose 6-phosphate (R09031, EC 5.1.3.-). Catalysed by D-allulose-6-phosphate 3-epimerase: CMS2275.
7-Methyl-3-oxo-6-octenoyl-CoA <=> 5-Methylhex-4-enoyl-CoA + Acetyl-CoA. 7-Methyl-3-oxo-6-octenoyl-CoA + CoA <=> 5-Methylhex-4-enoyl-CoA + Acetyl-CoA (R08091, EC 2.3.1.16). Catalysed by acetyl-CoA acyltransferase: fadA.
5-Methyl-3-oxo-4-hexenoyl-CoA <=> 3-Methylcrotonyl-CoA. 5-Methyl-3-oxo-4-hexenoyl-CoA + CoA <=> 3-Methylcrotonyl-CoA + Acetyl-CoA (R08095, EC 2.3.1.16). Catalysed by acetyl-CoA acyltransferase: fadA.
O-Phospho-L-serine <=> 3-Phosphonooxypyruvate. O-Phospho-L-serine + 2-Oxoglutarate <=> 3-Phosphonooxypyruvate + L-Glutamate (R04173, EC 2.6.1.52). Catalysed by phosphoserine aminotransferase: serC (CMS2765).
2,3,4,5-Tetrahydrodipicolinate <=> (2S,4S)-4-Hydroxy-2,3,4,5-tetrahydrodipicolinate. 2,3,4,5-Tetrahydrodipicolinate + NAD+ + H2O <=> (2S,4S)-4-Hydroxy-2,3,4,5-tetrahydrodipicolinate + NADH + H+ (R04198, EC 1.17.1.8). Catalysed by 4-hydroxy-tetrahydrodipicolinate reductase: CMS1194.
2,3,4,5-Tetrahydrodipicolinate <=> (2S,4S)-4-Hydroxy-2,3,4,5-tetrahydrodipicolinate. 2,3,4,5-Tetrahydrodipicolinate + NADP+ + H2O <=> (2S,4S)-4-Hydroxy-2,3,4,5-tetrahydrodipicolinate + NADPH + H+ (R04199, EC 1.17.1.8). Catalysed by 4-hydroxy-tetrahydrodipicolinate reductase: CMS1194.
Protoanemonin <=> cis-Acetylacrylate. Protoanemonin + H2O <=> cis-Acetylacrylate (R05510, EC 3.1.1.45). Catalysed by carboxymethylenebutenolidase: CMS1783, CMS3057.
2,3,4,5-Tetrahydrodipicolinate <=> N-Succinyl-2-L-amino-6-oxoheptanedioate. Succinyl-CoA + 2,3,4,5-Tetrahydrodipicolinate + H2O <=> CoA + N-Succinyl-2-L-amino-6-oxoheptanedioate (R04365, EC 2.3.1.117). Catalysed by 2,3,4,5-tetrahydropyridine-2,6-dicarboxylate N-succinyltransferase: CMS1916.
N-Succinyl-LL-2,6-diaminoheptanedioate <=> N-Succinyl-2-L-amino-6-oxoheptanedioate. N-Succinyl-LL-2,6-diaminoheptanedioate + 2-Oxoglutarate <=> N-Succinyl-2-L-amino-6-oxoheptanedioate + L-Glutamate (R04475, EC 2.6.1.17). Catalysed by acetylornithine/N-succinyldiaminopimelate aminotransferase: argD (CMS1234); N-succinyldiaminopimelate aminotransferase: CMS2120.
cis-4-Carboxymethylenebut-2-en-4-olide <=> 2-Maleylacetate. cis-4-Carboxymethylenebut-2-en-4-olide + H2O <=> 2-Maleylacetate (R03893, EC 3.1.1.45). Catalysed by carboxymethylenebutenolidase: CMS1783, CMS3057.
3-Sulfocatechol <=> 2-Hydroxymuconate. 3-Sulfocatechol + Oxygen + H2O <=> 2-Hydroxymuconate + Sulfite (R07795, EC 1.13.11.2). Catalysed by catechol 2,3-dioxygenase: CMS1950.
Chloroacetic acid <=> Glycolate. Chloroacetic acid + H2O <=> Glycolate + Hydrochloric acid (R05287, EC 3.8.1.2). Catalysed by 2-haloacid dehalogenase: CMS1087.
trans-3-Chloro-2-propene-1-ol <=> trans-3-Chloroallyl aldehyde. trans-3-Chloro-2-propene-1-ol + NAD+ <=> trans-3-Chloroallyl aldehyde + NADH + H+ (R05233, EC 1.1.1.1). Catalysed by alcohol dehydrogenase: CMS1091; alcohol dehydrogenase, propanol-preferring: CMS1091, CMS1008.
cis-3-Chloro-2-propene-1-ol <=> cis-3-Chloroallyl aldehyde. cis-3-Chloro-2-propene-1-ol + NAD+ <=> cis-3-Chloroallyl aldehyde + NADH + H+ (R05234, EC 1.1.1.1). Catalysed by alcohol dehydrogenase: CMS1091; alcohol dehydrogenase, propanol-preferring: CMS1091, CMS1008.
3-Vinylcatechol <=> 2-Hydroxy-6-oxoocta-2,4,7-trienoate. 3-Vinylcatechol + Oxygen <=> 2-Hydroxy-6-oxoocta-2,4,7-trienoate (R05404, EC 1.13.11.2). Catalysed by catechol 2,3-dioxygenase: CMS1950.
Benzoylacetyl-CoA <=> Benzoyl-CoA. Benzoylacetyl-CoA + CoA <=> Benzoyl-CoA + Acetyl-CoA (R05506, EC 2.3.1.16). Catalysed by acetyl-CoA acyltransferase: fadA.
Phenylpropanoate <=> cis-3-(Carboxy-ethyl)-3,5-cyclo-hexadiene-1,2-diol. Phenylpropanoate + Oxygen + NADH + H+ <=> cis-3-(Carboxy-ethyl)-3,5-cyclo-hexadiene-1,2-diol + NAD+ (R06782, EC 1.14.12.19). Catalysed by 3-phenylpropionate/trans-cinnamate dioxygenase ferredoxin component: CMS1973.
4-Chlorocatechol <=> 5-Chloro-2-hydroxymuconic semialdehyde. 4-Chlorocatechol + Oxygen <=> 5-Chloro-2-hydroxymuconic semialdehyde (R05406, EC 1.13.11.2). Catalysed by catechol 2,3-dioxygenase: CMS1950.
cis-2-Chloro-4-carboxymethylenebut-2-en-1,4-olide <=> 2-Chloromaleylacetate. cis-2-Chloro-4-carboxymethylenebut-2-en-1,4-olide + H2O <=> 2-Chloromaleylacetate (R05511, EC 3.1.1.45). Catalysed by carboxymethylenebutenolidase: CMS1783, CMS3057.
trans-4-Carboxymethylenebut-2-en-4-olide <=> 2-Maleylacetate. trans-4-Carboxymethylenebut-2-en-4-olide + H2O <=> 2-Maleylacetate (R06838, EC 3.1.1.45). Catalysed by carboxymethylenebutenolidase: CMS1783, CMS3057.
Urea-1-carboxylate <=> CO2. Urea-1-carboxylate + H2O <=> 2 CO2 + 2 Ammonia (R00005, EC 3.5.1.54). Catalysed by allophanate hydrolase: CMS2365.
Biuret <=> Urea-1-carboxylate. Biuret + H2O <=> Urea-1-carboxylate + Ammonia (R05563, EC 3.5.1.84). Catalysed by biuret amidohydrolase: CMS2996.
2,5-Dichloro-carboxymethylenebut-2-en-4-olide <=> 2,5-Dichloro-4-oxohex-2-enedioate. 2,5-Dichloro-carboxymethylenebut-2-en-4-olide + H2O <=> 2,5-Dichloro-4-oxohex-2-enedioate (R06835, EC 3.1.1.45). Catalysed by carboxymethylenebutenolidase: CMS1783, CMS3057.
1-Hydroxymethylnaphthalene <=> 1-Naphthaldehyde. 1-Hydroxymethylnaphthalene + NAD+ <=> 1-Naphthaldehyde + NADH + H+ (R06917, EC 1.1.1.1). Catalysed by alcohol dehydrogenase: CMS1091; alcohol dehydrogenase, propanol-preferring: CMS1091, CMS1008.
(2-Naphthyl)methanol <=> 2-Naphthaldehyde. (2-Naphthyl)methanol + NAD+ <=> 2-Naphthaldehyde + NADH + H+ (R06927, EC 1.1.1.1). Catalysed by alcohol dehydrogenase: CMS1091; alcohol dehydrogenase, propanol-preferring: CMS1091, CMS1008.
2-Phenylacetamide <=> Phenylacetic acid. 2-Phenylacetamide + H2O <=> Phenylacetic acid + Ammonia (R02540, EC 3.5.1.4). Catalysed by amidase: CMS0400, CMS1447.
Benzamide <=> Benzoate. Benzamide + H2O <=> Benzoate + Ammonia (R05590, EC 3.5.1.4). Catalysed by amidase: CMS0400, CMS1447.
Trinitrotoluene <=> 4-Hydroxylamino-2,6-dinitrotoluene. Trinitrotoluene + 2 NADPH + 2 H+ <=> 4-Hydroxylamino-2,6-dinitrotoluene + 2 NADP+ + H2O (R08014, EC 1.-.-.-). Catalysed by N-ethylmaleimide reductase: CMS0500.
Trinitrotoluene <=> 4-Hydroxylamino-2,6-dinitrotoluene. Trinitrotoluene + 2 NADH + 2 H+ <=> 4-Hydroxylamino-2,6-dinitrotoluene + 2 NAD+ + H2O (R08017, EC 1.-.-.-). Catalysed by N-ethylmaleimide reductase: CMS0500.
Trinitrotoluene <=> 2-Hydroxylamino-4,6-dinitrotoluene. Trinitrotoluene + 2 NADH + 2 H+ <=> 2-Hydroxylamino-4,6-dinitrotoluene + 2 NAD+ + H2O (R08042, EC 1.-.-.-). Catalysed by N-ethylmaleimide reductase: CMS0500.
5-Fluoromuconolactone <=> 2-Maleylacetate. 5-Fluoromuconolactone + H2O <=> 2-Maleylacetate + Hydrofluoric acid (R08120, EC 3.1.1.45). Catalysed by carboxymethylenebutenolidase: CMS1783, CMS3057.
4-Fluoromuconolactone <=> 2-Maleylacetate. 4-Fluoromuconolactone + H2O <=> 2-Maleylacetate + Hydrofluoric acid (R08121, EC 3.1.1.45). Catalysed by carboxymethylenebutenolidase: CMS1783, CMS3057.
2,3,5-Trichlorodienelactone <=> 2,3,5-Trichloromaleylacetate. 2,3,5-Trichlorodienelactone + H2O <=> 2,3,5-Trichloromaleylacetate (R09136, EC 3.1.1.45). Catalysed by carboxymethylenebutenolidase: CMS1783, CMS3057.
3-Chloro-2-methyldienelactone <=> 3-Chloro-2-methylmaleylacetate. 3-Chloro-2-methyldienelactone + H2O <=> 3-Chloro-2-methylmaleylacetate (R09220, EC 3.1.1.45). Catalysed by carboxymethylenebutenolidase: CMS1783, CMS3057.
2-Chloro-5-methyl-cis-dienelactone <=> 2-Chloro-5-methylmaleylacetate. 2-Chloro-5-methyl-cis-dienelactone + H2O <=> 2-Chloro-5-methylmaleylacetate (R09222, EC 3.1.1.45). Catalysed by carboxymethylenebutenolidase: CMS1783, CMS3057.
1D-chiro-Inositol <=> 1-Keto-D-chiro-inositol. 1D-chiro-Inositol + NAD+ <=> 1-Keto-D-chiro-inositol + NADH + H+ (R09951, EC 1.1.1.369). Catalysed by myo-inositol 2-dehydrogenase / D-chiro-inositol 1-dehydrogenase: CMS0361.
3,24-Dioxocholest-4-en-26-oyl-CoA <=> 3-Oxochol-4-en-24-oyl-CoA. 3,24-Dioxocholest-4-en-26-oyl-CoA + CoA <=> 3-Oxochol-4-en-24-oyl-CoA + Propanoyl-CoA (R13467, EC 2.3.1.16). Catalysed by acetyl-CoA acyltransferase: fadA.
3,22-Dioxochol-4-en-24-oyl-CoA <=> 3-Oxopregnene-20-carboxyl-CoA. 3,22-Dioxochol-4-en-24-oyl-CoA + CoA <=> 3-Oxopregnene-20-carboxyl-CoA + Acetyl-CoA (R13471, EC 2.3.1.16). Catalysed by acetyl-CoA acyltransferase: fadA.
3-[(3aS,4S,5R,7aS)-5-Hydroxy-7a-methyl-1-oxooctahydro-1H-inden-4-yl]-3-oxopropanoyl-CoA <=> (3aS,4S,5R,7aS)-5-Hydroxy-7a-methyl-1-oxooctahydro-1H-indene-4-carboxyl-CoA + Acetyl-CoA. 3-[(3aS,4S,5R,7aS)-5-Hydroxy-7a-methyl-1-oxooctahydro-1H-inden-4-yl]-3-oxopropanoyl-CoA + CoA <=> (3aS,4S,5R,7aS)-5-Hydroxy-7a-methyl-1-oxooctahydro-1H-indene-4-carboxyl-CoA + Acetyl-CoA (R13479, EC 2.3.1.16). Catalysed by acetyl-CoA acyltransferase: fadA.
9-Carboxy-6-methyl-3,7-dioxononanoyl-CoA <=> 7-Carboxy-4-methyl-5-oxoheptanoyl-CoA. 9-Carboxy-6-methyl-3,7-dioxononanoyl-CoA + CoA <=> 7-Carboxy-4-methyl-5-oxoheptanoyl-CoA + Acetyl-CoA (R13483, EC 2.3.1.16). Catalysed by acetyl-CoA acyltransferase: fadA.
Guanidine <=> Carboxyguanidine. ATP + Guanidine + HCO3- <=> ADP + Orthophosphate + Carboxyguanidine (R13626, EC 6.3.4.26). Catalysed by urea/guanidine carboxylase: CMS2364.

[Other genes on the map]
CMS1500: putative monooxygenase [K17228; EC 1.14.14.35]

Name of this pathway: Microbial metabolism in diverse environments - Clavibacter sepedonicus
KEGG pathway cms01120

[Modules complete in this genome]
Formaldehyde assimilation, ribulose monophosphate pathway (M00345)
Pentose phosphate pathway (Pentose phosphate cycle) (M00004)
Pentose phosphate pathway, oxidative phase, glucose-6P => ribulose-5P (M00006)
Pentose phosphate pathway, non-oxidative phase, fructose-6P => ribose-5P (M00007)
Phosphate acetyltransferase-acetate kinase pathway, acetyl-CoA => acetate (M00579)
Methylcitrate cycle (M00982)
